One subsystem of Pseudomonas_aeruginosa_PAO1_SEED_model (yw595/SEED), a genome-scale metabolic model of Pseudomonas aeruginosa PAO1: 11 reactions and 16 genes.

1. (S)-3-Hydroxy-3-methylglutaryl-CoA hydro-lyase, EC 4.2.1.18
   HMG-CoA ⇌ H2O + 3-Methylglutaconyl-CoA  (cytosol)
   Genes: peg.2013

2. 3-Methylcrotonoyl-CoA:carbon-dioxide ligase (ADP-forming), EC 6.4.1.4
   ATP + H2CO3 + Dimethylacryloyl-CoA ⇌ ADP + Phosphate + H+ + 3-Methylglutaconyl-CoA  (cytosol)
   Genes: peg.2014

3. L-Leucine:2-oxoglutarate aminotransferase, EC 2.6.1.6
   2-Oxoglutarate + L-Leucine ⇌ L-Glutamate + 4MOP  (cytosol)
   Genes: peg.5010

4. L-leucine:NAD+ oxidoreductase(deaminating), EC 1.4.1.9
   H2O + NAD + L-Leucine ⇌ NADH + NH3 + H+ + 4MOP  (cytosol)
   Genes: peg.3418

5. rxn07432, EC 1.2.4.4
   TPP + H+ + 4MOP → CO2 + 3-Methyl-1-hydroxybutyl-TPP  (cytosol)
   Genes: (peg.2247 and peg.2248) or (peg.3416 and peg.3417)

6. rxn07433, EC 1.2.4.4
   Lipoamide + 3-Methyl-1-hydroxybutyl-TPP ⇌ TPP + S-(3-Methylbutanoyl)-dihydrolipoamide-E  (cytosol)
   Genes: (peg.2247 and peg.2248) or (peg.3416 and peg.3417)

7. 3-methylbutanoyl-CoA:enzyme N6-(dihydrolipoyl)lysine, EC 2.3.1.168
   Dihydrolipoamide + Isovaleryl-CoA ⇌ CoA + S-(3-Methylbutanoyl)-dihydrolipoamide-E  (cytosol)
   Genes: (peg.2249) or (peg.3415)

8. 3-Methylbutanoyl-CoA:(acceptor) 2,3-oxidoreductase, EC 1.3.99.3
   FAD + Isovaleryl-CoA ⇌ FADH2 + Dimethylacryloyl-CoA  (cytosol)
   Genes: peg.2015

9. (S)-3-Hydroxy-3-methylglutaryl-CoA acetoacetate-lyase, EC 4.1.3.4
   HMG-CoA ⇌ Acetyl-CoA + Acetoacetate  (cytosol)
   Genes: peg.2011

10. Succinyl-CoA:3-oxo-acid CoA-transferase, EC 2.8.3.5
   Succinyl-CoA + Acetoacetate ⇌ Succinate + Acetoacetyl-CoA  (cytosol)
   Genes: peg.1999 and peg.2000

11. Acetoacetate:CoA ligase (AMP-forming), EC 6.2.1.16
   ATP + CoA + H+ + Acetoacetate → PPi + AMP + Acetoacetyl-CoA  (cytosol)
   Genes: (peg.1997) or (peg.2557)

Subsystem: Leucine Degradation and HMG-CoA Metabolism